Pentose phosphate pathway in an organism or community that the file does not name
Subsystem of 2015_05_06_model (marichards/methanococcus), a genome-scale metabolic model of an organism or community that the file does not name. It holds 5 reactions and 6 genes.
The model file names no subsystems; reactions are grouped by the subsystem or pathway that their identifiers have in BiGG, VMH, KEGG or MetaCyc, so a group may be only a fragment of its pathway.

1. Sedoheptulose-7-phosphate:D-glyceraldehyde-3-phosphate, EC 2.2.1.1
   Sedoheptulose7-phosphate + Glyceraldehyde3-phosphate <=> D-Xylulose5-phosphate + ribose-5-phosphate  (cytosol)
   Genes: mmp1113 or mmp1115
   KEGG R01641

2. D-Ribulose-5-phosphate 3-epimerase, EC 5.1.3.1
   D-Ribulose5-phosphate <=> D-Xylulose5-phosphate  (cytosol)
   Genes: mmp1114
   KEGG R01529

3. ATP:D-ribose-5-phosphate pyrophosphotransferase, EC 2.7.6.1
   ATP + ribose-5-phosphate <=> AMP + PRPP  (cytosol)
   Genes: mmp0410
   KEGG R01049

4. D-Ribose-5-phosphate ketol-isomerase, EC 5.3.1.6
   ribose-5-phosphate <=> D-Ribulose5-phosphate  (cytosol)
   Genes: mmp1189
   KEGG R01056

5. Sedoheptulose-7-phosphate:D-glyceraldehyde-3-phosphate, EC 2.2.1.2
   Sedoheptulose7-phosphate + Glyceraldehyde3-phosphate <=> D-fructose-6-phosphate + D-Erythrose4-phosphate  (cytosol)
   Genes: mmp1308
   KEGG R01827